gondoate biosynthesis (anaerobic) in an organism or community that the file does not name
Subsystem of ecoli_k12 (kshitijtandon/fisabio-gapseq-workshop), a genome-scale metabolic model of an organism or community that the file does not name. It holds 57 reactions and 10 genes.

- H+ + NADH + (2E)-Dodecenoyl-[acp] -> NAD + Dodecanoyl-ACP in the cytosol. Dodecanoyl-[acyl-carrier protein]:malonyl-CoA C-acyltransferase(decarboxylating, oxoacyl- and enoyl-reducing) (EC 1.3.1.9), encoded by NP_414579.4 or NP_416216.5 or NP_416319.1 or NP_415804.1.
- H+ + Dodecanoyl-ACP + Malonyl-acyl-carrierprotein- -> CO2 + 3-oxotetradecanoyl-acp + ACP in the cytosol. dodecanoyl-[acyl-carrier-protein]:malonyl-[acyl-carrier-protein] C-acyltransferase (decarboxylating) (EC 2.3.1.180), encoded by NP_414579.4 or NP_416216.5 or NP_416319.1 or NP_415609.1 or NP_415613.1 or NP_416826.1.
- NADP + HMA <-> H+ + NADPH + 3-oxotetradecanoyl-acp in the cytosol. (3R)-3-Hydroxytetradecanoyl-[acyl-carrier-protein]:NADP+ oxidoreductase (EC 1.1.1.100), encoded by NP_414579.4 or NP_416216.5 or NP_416319.1 or NP_415611.1.
- (R)-3-Hydroxybutanoyl-[acyl-carrier protein] -> H2O + But-2-enoyl-[acyl-carrier protein] in the cytosol. (3R)-3-Hydroxybutanoyl-[acyl-carrier-protein] hydro-lyase (EC 4.2.1.59, 4.2.1.58, 4.2.1.60, 4.2.1.61), encoded by NP_414722.1 or NP_415474.1.
- H+ + NADH + But-2-enoyl-[acyl-carrier protein] -> NAD + Butyryl-ACP in the cytosol. Butyryl-[acyl-carrier protein]:malonyl-CoA C-acyltransferase(decarboxylating, oxoacyl- and enoyl-reducing) (EC 1.3.1.9), encoded by NP_414579.4 or NP_416216.5 or NP_416319.1 or NP_415804.1.
- H+ + Butyryl-ACP + Malonyl-acyl-carrierprotein- -> CO2 + 3-Oxohexanoyl-[acp] + ACP in the cytosol. butyryl-[acyl-carrier protein]:malonyl-[acyl-carrier-protein] C-acyltransferase (decarboxylating) (EC 2.3.1.180), encoded by NP_414579.4 or NP_416216.5 or NP_416319.1 or NP_415609.1 or NP_415613.1 or NP_416826.1.
- NADP + D-3-Hydroxyhexanoyl-[acp] <-> H+ + NADPH + 3-Oxohexanoyl-[acp] in the cytosol. (3R)-3-Hydroxyhexanoyl-[acyl-carrier-protein]:NADP+ oxidoreductase (EC 1.1.1.100), encoded by NP_414579.4 or NP_416216.5 or NP_416319.1 or NP_415611.1.
- (R)-3-Hydroxyacyl-[acyl-carrier protein] <-> H2O + But-2-enoyl-[acyl-carrier protein] in the cytosol. 3-hydroxyacyl-[acyl-carrier-protein] dehydratase (n-C4:0) (EC 4.2.1.59, 4.2.1.58, 4.2.1.60, 4.2.1.61), encoded by NP_414722.1 or NP_415474.1.
- D-3-Hydroxyhexanoyl-[acp] <-> H2O + (2E)-Hexenoyl-[acp] in the cytosol. (3R)-3-Hydroxybutanoyl-[acyl-carrier-protein] hydro-lyase (EC 4.2.1.59, 4.2.1.58, 4.2.1.60, 4.2.1.61), encoded by NP_414579.4 or NP_416216.5 or NP_416319.1 or NP_414722.1 or NP_415474.1.
- H+ + NADH + (2E)-Hexenoyl-[acp] -> NAD + Hexanoyl-ACP in the cytosol. Hexanoyl-[acyl-carrier protein]:malonyl-CoA C-acyltransferase(decarboxylating, oxoacyl- and enoyl-reducing) (EC 1.3.1.9), encoded by NP_414579.4 or NP_416216.5 or NP_416319.1 or NP_415804.1.
- H+ + Hexanoyl-ACP + Malonyl-acyl-carrierprotein- -> CO2 + 3-oxooctanoyl-acp + ACP in the cytosol. hexanoyl-[acyl-carrier protein]:malonyl-[acyl-carrier-protein] C-acyltransferase (decarboxylating) (EC 2.3.1.180), encoded by NP_414579.4 or NP_416216.5 or NP_416319.1 or NP_415609.1 or NP_415613.1 or NP_416826.1.
- NADP + (R)-3-Hydroxyoctanoyl-[acyl-carrier protein] <-> H+ + NADPH + 3-oxooctanoyl-acp in the cytosol. (3R)-3-Hydroxyoctanoyl-[acyl-carrier-protein]:NADP+ oxidoreductase (EC 1.1.1.100), encoded by NP_414579.4 or NP_416216.5 or NP_416319.1 or NP_415611.1.
- R-3-hydroxypalmitoyl-acyl-carrierprotein- <-> H2O + (2E)-Hexadecenoyl-[acp] in the cytosol. (3R)-3-Hydroxypalmitoyl-[acyl-carrier-protein] hydro-lyase (EC 4.2.1.59, 4.2.1.58, 4.2.1.60, 4.2.1.61), encoded by NP_414579.4 or NP_416216.5 or NP_416319.1 or NP_414722.1 or NP_415474.1.
- H+ + NADH + (2E)-Hexadecenoyl-[acp] -> NAD + hexadecanoyl-acp in the cytosol. Hexadecanoyl-[acyl-carrier protein]:malonyl-CoA C-acyltransferase(decarboxylating, oxoacyl- and enoyl-reducing) (EC 1.3.1.9), encoded by NP_414579.4 or NP_416216.5 or NP_416319.1 or NP_415804.1.
- H+ + NADH + (2E)-Hexadecenoyl-[acp] -> NAD + Palmitoyl-ACP in the cytosol. trans hexadecenoyl-[acp] reductase (EC 1.3.1.9), encoded by NP_415804.1.
- H+ + Malonyl-acyl-carrierprotein- + Palmitoyl-ACP -> CO2 + ACP + 3-Oxooctadecanoyl-[acyl-carrier protein] in the cytosol. 3-oxoacyl-[acyl-carrier-protein] synthase (n-C18:0) (EC 2.3.1.41), encoded by NP_415613.1 or NP_416826.1.
- H+ + NADPH + 3-Oxooctadecanoyl-[acyl-carrier protein] <-> NADP + R-3-Hydroxyoctadecanoyl-acyl-carrierprotein- in the cytosol. 3-oxoacyl-[acyl-carrier-protein] reductase (n-C18:0) (EC 1.1.1.100), encoded by NP_415611.1.
- R-3-Hydroxyoctadecanoyl-acyl-carrierprotein- -> H2O + trans-octadec-2-enoyl-[acyl-carrier protein] in the cytosol. 3-hydroxyacyl-[acyl-carrier-protein] dehydratase (n-C18:0) (EC 4.2.1.59, 4.2.1.58, 4.2.1.60, 4.2.1.61), encoded by NP_414722.1 or NP_415474.1.
- (R)-3-Hydroxyoctanoyl-[acyl-carrier protein] -> H2O + (2E)-Octenoyl-[acp] in the cytosol. (3R)-3-Hydroxybutanoyl-[acyl-carrier-protein] hydro-lyase (EC 4.2.1.59, 4.2.1.58, 4.2.1.60, 4.2.1.61), encoded by NP_414579.4 or NP_416216.5 or NP_416319.1 or NP_414722.1 or NP_415474.1.
- H+ + NADH + (2E)-Octenoyl-[acp] -> NAD + Octanoyl-ACP in the cytosol. Octanoyl-[acyl-carrier protein]:malonyl-CoA C-acyltransferase(decarboxylating, oxoacyl- and enoyl-reducing) (EC 1.3.1.9), encoded by NP_414579.4 or NP_416216.5 or NP_416319.1 or NP_415804.1.
- H+ + Octanoyl-ACP + Malonyl-acyl-carrierprotein- -> CO2 + 3-oxodecanoyl-acp + ACP in the cytosol. Octanoyl-[acyl-carrier protein]:malonyl-[acyl-carrier-protein] C-acyltransferase (decarboxylating) (EC 2.3.1.180), encoded by NP_414579.4 or NP_416216.5 or NP_416319.1 or NP_415609.1 or NP_415613.1 or NP_416826.1.
- H+ + NADPH + 3-oxodecanoyl-acp -> NADP + (R)-3-Hydroxydecanoyl-[acyl-carrier protein] in the cytosol. (3R)-3-Hydroxydecanoyl-[acyl-carrier-protein]:NADP+ oxidoreductase (EC 1.1.1.100), encoded by NP_414579.4 or NP_416216.5 or NP_416319.1 or NP_415611.1.
- (R)-3-Hydroxydecanoyl-[acyl-carrier protein] <-> H2O + (2E)-Decenoyl-[acp] in the cytosol. (3R)-3-Hydroxybutanoyl-[acyl-carrier-protein] hydro-lyase (EC 4.2.1.59, 4.2.1.58, 4.2.1.60, 4.2.1.61), encoded by NP_414579.4 or NP_416216.5 or NP_416319.1 or NP_414722.1 or NP_415474.1.
- H+ + NADH + (2E)-Decenoyl-[acp] -> NAD + Decanoyl-ACP in the cytosol. Decanoyl-[acyl-carrier protein]:malonyl-CoA C-acyltransferase(decarboxylating, oxoacyl- and enoyl-reducing) (EC 1.3.1.9), encoded by NP_414579.4 or NP_416216.5 or NP_416319.1 or NP_415804.1.
- H+ + Decanoyl-ACP + Malonyl-acyl-carrierprotein- -> CO2 + 3-oxododecanoyl-acp + ACP in the cytosol. Decanoyl-[acyl-carrier protein]:malonyl-[acyl-carrier-protein] C-acyltransferase (decarboxylating) (EC 2.3.1.180), encoded by NP_414579.4 or NP_416216.5 or NP_416319.1 or NP_415609.1 or NP_415613.1 or NP_416826.1.
- NADP + D-3-Hydroxydodecanoyl-[acp] <-> H+ + NADPH + 3-oxododecanoyl-acp in the cytosol. (3R)-3-Hydroxydodecanoyl-[acyl-carrier-protein]:NADP+ oxidoreductase (EC 1.1.1.100), encoded by NP_414579.4 or NP_416216.5 or NP_416319.1 or NP_415611.1.
- HMA <-> H2O + (2E)-Tetradecenoyl-[acp] in the cytosol. (3R)-3-Hydroxypalmitoyl-[acyl-carrier-protein] hydro-lyase (EC 4.2.1.59, 4.2.1.58, 4.2.1.60, 4.2.1.61), encoded by NP_414579.4 or NP_416216.5 or NP_416319.1 or NP_414722.1 or NP_415474.1.
- H+ + NADH + (2E)-Tetradecenoyl-[acp] -> NAD + Myristoyl-ACP in the cytosol. Tetradecanoyl-[acyl-carrier protein]:malonyl-CoA C-acyltransferase(decarboxylating, oxoacyl- and enoyl-reducing) (EC 1.3.1.9), encoded by NP_414579.4 or NP_416216.5 or NP_416319.1 or NP_415804.1.
- H+ + Myristoyl-ACP + Malonyl-acyl-carrierprotein- -> CO2 + 3-oxohexadecanoyl-acp + ACP in the cytosol. Tetradecanoyl-[acyl-carrier protein]:malonyl-[acyl-carrier-protein] C-acyltransferase (decarboxylating) (EC 2.3.1.180), encoded by NP_414579.4 or NP_416216.5 or NP_416319.1 or NP_415609.1 or NP_415613.1 or NP_416826.1.
- NADP + R-3-hydroxypalmitoyl-acyl-carrierprotein- <-> H+ + NADPH + 3-oxohexadecanoyl-acp in the cytosol. (3R)-3-Hydroxypalmitoyl-[acyl-carrier-protein]:NADP+ oxidoreductase (EC 1.1.1.100), encoded by NP_414579.4 or NP_416216.5 or NP_416319.1 or NP_415611.1.
- NADP + (R)-3-Hydroxybutanoyl-[acyl-carrier protein] <-> H+ + NADPH + Acetoacetyl-ACP in the cytosol. (3R)-3-Hydroxybutanoyl-[acyl-carrier protein]:NADP+ oxidoreductase (EC 1.1.1.100), encoded by NP_414579.4 or NP_416216.5 or NP_416319.1 or NP_415611.1.
- H+ + NADH + trans-2,3-Dehydroacyl-[acyl-carrier protein] -> NAD + Acyl-[acyl-carrier protein] in the cytosol. acyl-[acyl-carrier-protein]:NAD+ oxidoreductase (EC 1.3.1.9), encoded by NP_415804.1.
- R-3-hydroxypalmitoyl-acyl-carrierprotein- <-> H2O + 2-Hexadecenoyl-[acyl-carrier protein] in the cytosol. (3R)-3-Hydroxypalmitoyl-[acyl-carrier protein] hydro-lyase (EC 4.2.1.59, 4.2.1.58, 4.2.1.60, 4.2.1.61), encoded by NP_414722.1 or NP_415474.1.
- H+ + NADH + (2E)-Octadecenoyl-[acp] -> NAD + Stearoyl-[acyl-carrier protein] in the cytosol. rxn07579 (EC 1.3.1.9), encoded by NP_415804.1.
- H+ + Malonyl-acyl-carrierprotein- + cis-dec-3-enoyl-[acyl-carrier protein] -> CO2 + ACP + 3-oxo-cis-dodec-5-enoyl-[acyl-carrier protein] in the cytosol. 3-oxoacyl-[acyl-carrier-protein] synthase (n-C12:1) (EC 2.3.1.41), encoded by NP_415613.1 or NP_416826.1.
- H+ + NADPH + 3-oxo-cis-dodec-5-enoyl-[acyl-carrier protein] <-> NADP + (R)-3-hydroxy-cis-dodec-5-enoyl-[acyl-carrier protein] in the cytosol. 3-oxoacyl-[acyl-carrier-protein] reductase (n-C12:1) (EC 1.1.1.100), encoded by NP_415611.1.
- (R)-3-hydroxy-cis-dodec-5-enoyl-[acyl-carrier protein] -> H2O + trans-3-cis-5-dodecenoyl-[acyl-carrier protein] in the cytosol. 3-hydroxyacyl-[acyl-carrier-protein] dehydratase (n-C12:1) (EC 4.2.1.59, 4.2.1.58, 4.2.1.60, 4.2.1.61), encoded by NP_414722.1 or NP_415474.1.
- H+ + NADH + trans-3-cis-5-dodecenoyl-[acyl-carrier protein] <-> NAD + cis-dodec-5-enoyl-[acyl-carrier protein] in the cytosol. enoyl-[acyl-carrier-protein] reductase (NADH) (n-C12:1) (EC 1.3.1.9), encoded by NP_415804.1.
- H+ + Malonyl-acyl-carrierprotein- + cis-dodec-5-enoyl-[acyl-carrier protein] -> CO2 + ACP + 3-oxo-cis-myristol-7-eoyl-[acyl-carrier protein] in the cytosol. 3-oxoacyl-[acyl-carrier-protein] synthase (n-C14:1) (EC 2.3.1.41), encoded by NP_415613.1 or NP_416826.1.
- H+ + NADPH + 3-oxo-cis-myristol-7-eoyl-[acyl-carrier protein] <-> NADP + (R)-3-hydroxy-cis-myristol-7-eoyl-[acyl-carrier protein] in the cytosol. 3-oxoacyl-[acyl-carrier-protein] reductase (n-C14:1) (EC 1.1.1.100), encoded by NP_415611.1.
- (R)-3-hydroxy-cis-myristol-7-eoyl-[acyl-carrier protein] -> H2O + trans-3-cis-7-myristoleoyl-[acyl-carrier protein] in the cytosol. 3-hydroxyacyl-[acyl-carrier-protein] dehydratase (n-C14:1) (EC 4.2.1.59, 4.2.1.58, 4.2.1.60, 4.2.1.61), encoded by NP_414722.1 or NP_415474.1.
- H+ + NADH + trans-3-cis-7-myristoleoyl-[acyl-carrier protein] <-> NAD + Tetradecenoyl-ACP in the cytosol. enoyl-[acyl-carrier-protein] reductase (NADH) (n-C14:1) (EC 1.3.1.9), encoded by NP_415804.1.
- H+ + Malonyl-acyl-carrierprotein- + Tetradecenoyl-ACP -> CO2 + ACP + 3-oxo-cis-palm-9-eoyl-[acyl-carrier protein] in the cytosol. 3-oxoacyl-[acyl-carrier-protein] synthase (n-C16:1) (EC 2.3.1.41), encoded by NP_415613.1 or NP_416826.1.
- H+ + NADPH + 3-oxo-cis-palm-9-eoyl-[acyl-carrier protein] <-> NADP + (R)-3-hydroxy-cis-palm-9-eoyl-[acyl-carrier protein] in the cytosol. 3-oxoacyl-[acyl-carrier-protein] reductase (n-C16:1) (EC 1.1.1.100), encoded by NP_415611.1.
- (R)-3-hydroxy-cis-palm-9-eoyl-[acyl-carrier protein] -> H2O + trans-3-cis-9-palmitoleoyl-[acyl-carrier protein] in the cytosol. 3-hydroxyacyl-[acyl-carrier-protein] dehydratase (n-C16:1) (EC 4.2.1.59, 4.2.1.58, 4.2.1.60, 4.2.1.61), encoded by NP_414722.1 or NP_415474.1.
- H+ + NADH + trans-3-cis-9-palmitoleoyl-[acyl-carrier protein] <-> NAD + Hexadecenoyl-ACP in the cytosol. enoyl-[acyl-carrier-protein] reductase (NADH) (n-C16:1) (EC 1.3.1.9), encoded by NP_415804.1.
- H+ + Malonyl-acyl-carrierprotein- + Hexadecenoyl-ACP -> CO2 + ACP + 3-oxo-cis-vacc-11-enoyl-[acyl-carrier protein] in the cytosol. 3-oxoacyl-[acyl-carrier-protein] synthase (n-C18:1) (EC 2.3.1.41), encoded by NP_415613.1 or NP_416826.1.
- H+ + NADPH + 3-oxo-cis-vacc-11-enoyl-[acyl-carrier protein] <-> NADP + (R)-3-hydroxy-cis-vacc-11-enoyl-[acyl-carrier protein] in the cytosol. 3-oxoacyl-[acyl-carrier-protein] reductase (n-C18:1) (EC 1.1.1.100), encoded by NP_415611.1.
- (R)-3-hydroxy-cis-vacc-11-enoyl-[acyl-carrier protein] -> H2O + trans-3-cis-11-vacceoyl-[acyl-carrier protein] in the cytosol. 3-hydroxyacyl-[acyl-carrier-protein] dehydratase (n-C18:1) (EC 4.2.1.59, 4.2.1.58, 4.2.1.60, 4.2.1.61), encoded by NP_414722.1 or NP_415474.1.
- H+ + NADH + trans-3-cis-11-vacceoyl-[acyl-carrier protein] <-> NAD + Octadecenoyl-ACP in the cytosol. enoyl-[acyl-carrier-protein] reductase (NADH) (n-C18:1) (EC 1.3.1.9), encoded by NP_415804.1.
- 12 H+ + 8 NADPH + 4 Malonyl-acyl-carrierprotein- + Iso-C6:0 ACP -> 4 H2O + 4 CO2 + 8 NADP + 4 ACP + Iso-C14:0 ACP in the cytosol. b-ketoacyl synthetase (Iso-C14:0) (EC 2.3.1.41), encoded by NP_415613.1 or NP_416826.1.
- 12 H+ + 8 NADPH + 4 Malonyl-acyl-carrierprotein- + Iso-C7:0 ACP -> 4 H2O + 4 CO2 + 8 NADP + 4 ACP + iso-C15:0 ACP in the cytosol. b-ketoacyl synthetase (Iso-C15:0) (EC 2.3.1.41), encoded by NP_415613.1 or NP_416826.1.
- 15 H+ + 10 NADPH + 5 Malonyl-acyl-carrierprotein- + Fatty Acid (n-C5:0 ACP) -> 5 H2O + 5 CO2 + 10 NADP + 5 ACP + pentadecanoyl-ACP (n-C15:0ACP) in the cytosol. b-ketoacyl synthetase (C15:0) (EC 2.3.1.41), encoded by NP_415613.1 or NP_416826.1.
- 15 H+ + 10 NADPH + 5 Malonyl-acyl-carrierprotein- + Iso-C6:0 ACP -> 5 H2O + 5 CO2 + 10 NADP + 5 ACP + Iso-C16:0 ACP in the cytosol. b-ketoacyl synthetase (Iso-C16:0) (EC 2.3.1.41), encoded by NP_415613.1 or NP_416826.1.
- 18 H+ + 12 NADPH + 6 Malonyl-acyl-carrierprotein- + Fatty Acid (n-C5:0 ACP) -> 6 H2O + 6 CO2 + 12 NADP + 6 ACP + heptadecanoyl-ACP (n-C17:0ACP) in the cytosol. b-ketoacyl synthetase (C17:0) (EC 2.3.1.41), encoded by NP_415613.1 or NP_416826.1.
- H+ + Malonyl-acyl-carrierprotein- -> CO2 + Acetyl-ACP in the cytosol. MALONYL-ACPDECARBOX-RXN (EC 2.3.1.41), encoded by NP_415613.1 or NP_416826.1.
- H+ + Malonyl-acyl-carrierprotein- + Acetyl-ACP -> CO2 + Acetoacetyl-ACP + ACP in the cytosol. Acyl-[acyl-carrier-protein]:malonyl-[acyl-carrier-protein] C-acyltransferase (decarboxylating) (EC 2.3.1.180), encoded by NP_414579.4 or NP_416216.5 or NP_416319.1 or NP_415609.1 or NP_415613.1 or NP_416826.1.